One subsystem of AGORA2 Escherichia coli P0298942 12, a genome-scale metabolic model of Escherichia coli P0298942 12, version 2.01: 18 reactions and 16 genes.

1. L-aspartate oxidase, EC 1.4.3.16
   L-aspartate + Water + O2 => Hydrogen peroxide + Ammonium + Oxaloacetate  (cytosol)
   Genes: ECP029894212_RS11085
   MetaNetX MNXR81763

2. L-aspartate oxidase, EC 1.4.3.16
   L-aspartate + Fumarate => proton + Iminoaspartate + Succinate  (cytosol)

3. quinolinate synthase, EC 4.1.99.-
   Dihydroxyacetone phosphate + Iminoaspartate => 2 Water + hydrogenphosphate + quinolinate(2-)  (cytosol)
   Genes: 1116149.3.758.peg
   MetaNetX MNXR84092

4. Nicotinate-Nucleotide Diphosphorylase (Carboxylating), EC 2.4.2.19
   2 proton + 5-Phospho-alpha-D-ribose 1-diphosphate + quinolinate(2-) => Carbon dioxide + Nicotinate D-ribonucleotide + Diphosphate  (cytosol)
   Genes: 1116149.3.98.peg
   Rhea 12736; KEGG R03348; MetaNetX MNXR101980

5. Nicotinate-Nucleotide Adenylyltransferase, EC 2.7.7.1, 2.7.7.18
   ATP + proton + Nicotinate D-ribonucleotide => Deamino-NAD+ + Diphosphate  (cytosol)
   Genes: 1116149.3.650_4.peg
   Rhea 22863; KEGG R03005; MetaNetX MNXR101978

6. NAD synthase (nh3), EC 6.3.1.5, 6.3.5.1
   ATP + Deamino-NAD+ + Ammonium => AMP + proton + Nicotinamide adenine dinucleotide + Diphosphate  (cytosol)
   Genes: 1116149.3.1791.peg
   Rhea 21191; KEGG R00189; MetaNetX MNXR101897

7. Nicotinate-nucleotide dimethylbenzimidazole phosphoribosyltransferase, EC 2.4.2.21
   5,6-Dimethylbenzimidazole + Nicotinate D-ribonucleotide => N1-(5-Phospho-alpha-D-ribosyl)-5,6-dimethylbenzimidazole + proton + Nicotinate  (cytosol)
   Genes: ECP029894212_RS13800
   MetaNetX MNXR3837

8. NAPRTase, EC 2.4.2.11
   proton + Nicotinate + 5-Phospho-alpha-D-ribose 1-diphosphate => Nicotinate D-ribonucleotide + Diphosphate  (cytosol)
   Genes: ECP029894212_RS18940
   MetaNetX MNXR101910

9. Nicotinate D-Ribonucleotide Phosphohydrolase, EC 3.1.3.-, 3.1.3.5
   Water + Nicotinate D-ribonucleotide => Nicotinate D-ribonucleoside + hydrogenphosphate  (cytosol)
   Genes: ECP029894212_RS21295
   Rhea 30938; KEGG R03346; MetaNetX MNXR102027

10. nucleotide phosphatase, EC 2.4.2.1
   proton + Nicotinate + alpha-D-Ribose 1-phosphate <=> Nicotinate D-ribonucleoside + hydrogenphosphate  (cytosol)
   Genes: ECP029894212_RS01520
   MetaNetX MNXR3856

11. L-aspartate oxidase, EC 1.4.3.16
   L-aspartate + O2 => Hydrogen peroxide + proton + Iminoaspartate  (cytosol)
   Genes: 1116149.3.2710.peg
   MetaNetX MNXR81767

12. NAD Kinase, EC 2.7.1.23
   ATP + Nicotinamide adenine dinucleotide => ADP + proton + Nicotinamide adenine dinucleotide phosphate  (cytosol)
   Genes: ECP029894212_RS10895
   Rhea 18632; KEGG R00104; MetaNetX MNXR101882

13. NAD kinase (dTTP), EC 2.7.1.23
   dTTP + Nicotinamide adenine dinucleotide => dTDP + proton + Nicotinamide adenine dinucleotide phosphate  (cytosol)
   Genes: ECP029894212_RS10895
   MetaNetX MNXR94325

14. nicotinamide-nucleotide adenylyltransferase, EC 2.7.7.1, 2.7.7.18
   ATP + proton + NMN => Nicotinamide adenine dinucleotide + Diphosphate  (cytosol)
   Genes: ECP029894212_RS01490
   Rhea 21363; KEGG R00137; MetaNetX MNXR95841

15. NMN phosphatase, EC 3.1.3.2
   ADP + proton + NMN => ATP + N-Ribosylnicotinamide  (cytosol)
   Genes: ECP029894212_RS01490
   MetaNetX MNXR4644

16. Purine-Nucleoside Phosphorylase, EC 2.4.2.-, 2.4.2.1
   hydrogenphosphate + N-Ribosylnicotinamide <=> proton + Nicotinamide + alpha-D-Ribose 1-phosphate  (cytosol)
   Genes: ECP029894212_RS01520
   KEGG R02294; MetaNetX MNXR103048

17. nicotinamidase, EC 3.5.1.19
   Water + Nicotinamide => Nicotinate + Ammonium  (cytosol)
   Genes: ECP029894212_RS15160
   MetaNetX MNXR83458

18. NAD(P) transhydrogenase (B-specific), EC 1.6.1.1
   Nicotinamide adenine dinucleotide + Nicotinamide adenine dinucleotide phosphate - reduced <=> Nicotinamide adenine dinucleotide - reduced + Nicotinamide adenine dinucleotide phosphate  (cytosol)
   Genes: ECP029894212_RS04125 or ECP029894212_RS15980 or ECP029894212_RS15985
   MetaNetX MNXR3771

Subsystem: NAD metabolism